2-Acyl-sn-glycero-3-phosphoglycerol (N-C16:1) metabolism (SMP0698725)

Organism: Morganella morganii subsp. morganii KT
Category: Metabolite Pathway / Metabolic
Propagated by homology from SMP0653539

Description:
The metabolism of 1-Acyl-sn-glycero-3-phosphoethanolamine compounds represents a tightly coordinated sequence of biosynthetic and degradative processes that connect lipid metabolism with central carbon pathways such as glycolysis. The pathway typically begins with the formation of glycerol 3-phosphate, generated through the NADPH-dependent reduction of dihydroxyacetone phosphate (DHAP) by glycerol-3-phosphate dehydrogenase, linking the lipid pathway to glycolytic intermediates. This glycerol 3-phosphate then serves as a foundational scaffold for phospholipid biosynthesis. In the first acylation step, glycerol-3-phosphate acyltransferase transfers an acyl group from a corresponding acyl-CoA (such as lauroyl-, myristoyl-, or palmitoyl-CoA) to the sn-1 position, producing a lysophosphatidic acid (LysoPA) species. A second acyl chain, typically unsaturated, is added at the sn-2 position by 1-acylglycerol-3-phosphate O-acyltransferase, forming a fully acylated phosphatidic acid (PA). This PA is then activated by CDP-diglyceride synthetase using cytidine triphosphate (CTP) to yield CDP-diacylglycerol (CDP-DG), a key intermediate in the biosynthesis of phospholipids. Through the action of phosphatidylserine synthase, L-serine is incorporated to form phosphatidylserine (PS), which is subsequently decarboxylated by phosphatidylserine decarboxylase to produce phosphatidylethanolamine (PE). This PE can then undergo N-acylation of its ethanolamine headgroup, catalyzed by phospholipase A1, which transfers an additional acyl group (often saturated) from an acyl-CoA to form 1-Acyl-sn-glycero-3-phosphoethanolamine (N-acyl-PE). At this point, the N-acyl-PE molecule may function as a membrane-associated signaling or structural lipid. However, it can also be routed back into central metabolism. Glycerophosphoryl diester phosphodiesterase hydrolyzes the compound to yield 1-acyl-sn-glycerol 3-phosphate, ethanolamine, and a proton. The liberated ethanolamine is further catabolized by ethanolamine ammonia-lyase, which converts it into acetaldehyde and ammonia. Acetaldehyde is then oxidized by acetaldehyde dehydrogenase in the presence of NAD⁺ and Coenzyme A to form acetyl-CoA, a core metabolic intermediate that feeds directly into the TCA cycle or glycolysis via the acetyl-CoA.